Methionine Metabolism in an organism or community that the file does not name
Subsystem of strep_therm (SystemsBioinformatics/dynamic-community-fba), a genome-scale metabolic model of an organism or community that the file does not name. It holds 7 reactions and 6 genes.
The model file names no subsystems; reactions are grouped by the subsystem or pathway that their identifiers have in BiGG, VMH, KEGG or MetaCyc, so a group may be only a fragment of its pathway.

1. cystathionine g-lyase (CYSTGL), EC 4.4.1.1
   L Cystathionine + H2O -> 2 Oxobutanoate + L Cysteine + Ammoniu  (cytoplasm)
   Genes: CH8_0930

2. cystathionine b-lyase (CYSTL), EC 4.4.1.8
   L Cystathionine + H2O -> L Homocysteine + Ammoniu + Pyruvate  (cytoplasm)
   Genes: CH8_0930

3. homocysteine S-methyltransferase (HCYSMT), EC 2.1.1, 2.1.1.10
   S Adenosyl L methionine + L Homocysteine -> S Adenosyl L homocysteine + H + L Methionine  (cytoplasm)
   Genes: CH8_0648

4. S-adenosylhomocysteine nucleosidase (AHCYSNS), EC 3.2.2.9
   S Adenosyl L homocysteine + H2O -> Adenine + S Ribosyl L homocysteine  (cytoplasm)
   Genes: CH8_0624

5. S-ribosylhomocysteine cleavage enzyme (RHCCE), EC 4.4.1.21
   S Ribosyl L homocysteine -> 4,5-dihydroxy-2,3-pentanedione + L Homocysteine  (cytoplasm)
   Genes: CH8_0444

6. methionine synthase (METS), EC 2.1.1.13
   5 Methyltetrahydrofolate + L Homocysteine -> H + L Methionine + 5 6 7 8 Tetrahydrofolate  (cytoplasm)
   Genes: CH8_0869

7. methionine adenosyltransferase (METAT), EC 2.5.1.6
   ATP + H2O + L Methionine -> S Adenosyl L methionine + Phosphate + Diphosphate  (cytoplasm)
   Genes: CH8_1226